Isoquinoline alkaloid biosynthesis in Klebsiella pneumoniae KCTC 2242
Subsystem of Path2Models BMID000000142801, a genome-scale metabolic model of Klebsiella pneumoniae KCTC 2242. It holds 3 reactions and 5 genes.
The model assigns no subsystems; reactions are grouped by the KEGG pathway of their KEGG reaction, so a group may be only a fragment of its pathway. Arrows are two-way because the pipeline did not curate directions.

- 2-oxoglutarate + L-tyrosine zwitterion <=> 3-(4-hydroxyphenyl)pyruvate + L-glutamate in the intracellular. L-tyrosine:2-oxoglutarate aminotransferase (EC 2.6.1.1, 2.6.1.5, 2.6.1.57, 2.6.1.9), encoded by KPN2242_03805 or KPN2242_15445 or KPN2242_00245 or KPN2242_09935.
- H(+) + H2O + dioxygen + L-tyrosine zwitterion <=> H(+) + NH4(+) + 3-(4-hydroxyphenyl)pyruvate + hydrogen peroxide in the intracellular. L-Tyrosine:oxygen oxidoreductase (deaminating) (EC 1.4.3.2), encoded by KPN2242_00245 or KPN2242_03805 or KPN2242_09935 or KPN2242_15445.
- H2O + dopamine + dioxygen <=> 3,4-dihydroxyphenylacetaldehyde + NH4(+) + hydrogen peroxide in the intracellular. 4-(2-Aminoethyl)-1,2-benzenediol:oxygen oxidoreductase(deaminating)(flavin-containing) (EC 1.4.3.21, 1.4.3.4, 1.4.3.6, 1.4.9.2), encoded by KPN2242_10115.

Genes: KPN2242_03805, KPN2242_15445, KPN2242_00245, KPN2242_09935, KPN2242_10115